Transport, periplasmatic in Escherichia coli 101 1 (part 5 of 5)
Subsystem of AGORA2 Escherichia coli 101 1, a genome-scale metabolic model of Escherichia coli 101 1, version 2.01. It holds 1129 reactions.

914. Glucuronate transport in via proton symport SKF 104557 Carbamyl Glucuronide, periplasmatic
   proton [periplasm] + SKF 104557 Carbamyl Glucuronide [periplasm] → proton [cytosol] + SKF 104557 Carbamyl Glucuronide [cytosol]

915. beta-glucuronidase reaction product export SKF 104557  (N-Despropyl Ropinirole), periplasmatic
   SKF 104557 (N-Despropyl Ropinirole) [cytosol] → SKF 104557 (N-Despropyl Ropinirole) [periplasm]

916. SKF 104557  (N-Despropyl Ropinirole) diffusion extracellular to periplasm
   SKF 104557 (N-Despropyl Ropinirole) [extracellular space] ⇌ SKF 104557 (N-Despropyl Ropinirole) [periplasm]

917. SKF 96990 Glucuronide diffusion extracellular to periplasm
   SKF 96990 Glucuronide [extracellular space] ⇌ SKF 96990 Glucuronide [periplasm]

918. Glucuronate transport in via proton symport SKF 96990 Glucuronide, periplasmatic
   proton [periplasm] + SKF 96990 Glucuronide [periplasm] → proton [cytosol] + SKF 96990 Glucuronide [cytosol]

919. beta-glucuronidase reaction product export SKF 96990, periplasmatic
   SKF 96990 [cytosol] → SKF 96990 [periplasm]

920. SKF 96990 diffusion extracellular to periplasm
   SKF 96990 [extracellular space] ⇌ SKF 96990 [periplasm]

921. SKF 89124 Glucuronide diffusion extracellular to periplasm
   SKF 89124 Glucuronide [extracellular space] ⇌ SKF 89124 Glucuronide [periplasm]

922. Glucuronate transport in via proton symport SKF 89124 Glucuronide, periplasmatic
   proton [periplasm] + SKF 89124 Glucuronide [periplasm] → proton [cytosol] + SKF 89124 Glucuronide [cytosol]

923. beta-glucuronidase reaction product export Hydroxy Ropinirole, periplasmatic
   Hydroxy Ropinirole [cytosol] → Hydroxy Ropinirole [periplasm]

924. Hydroxy Ropinirole diffusion extracellular to periplasm
   Hydroxy Ropinirole [extracellular space] ⇌ Hydroxy Ropinirole [periplasm]

925. rosuvastatin-glucuronide diffusion extracellular to periplasm
   rosuvastatin-glucuronide [extracellular space] ⇌ rosuvastatin-glucuronide [periplasm]

926. Glucuronate transport in via proton symport rosuvastatin-glucuronide, periplasmatic
   proton [periplasm] + rosuvastatin-glucuronide [periplasm] → proton [cytosol] + rosuvastatin-glucuronide [cytosol]

927. beta-glucuronidase reaction product export rosuvastatin, periplasmatic
   rosuvastatin [cytosol] → rosuvastatin [periplasm]

928. rosuvastatin diffusion extracellular to periplasm
   rosuvastatin [extracellular space] ⇌ rosuvastatin [periplasm]

929. R-6-Hydroxywarfarin Glucuronate diffusion extracellular to periplasm
   R-6-Hydroxywarfarin Glucuronate [extracellular space] ⇌ R-6-Hydroxywarfarin Glucuronate [periplasm]

930. Glucuronate transport in via proton symport R-6-Hydroxywarfarin Glucuronate, periplasmatic
   R-6-Hydroxywarfarin Glucuronate [periplasm] + proton [periplasm] → R-6-Hydroxywarfarin Glucuronate [cytosol] + proton [cytosol]

931. beta-glucuronidase reaction product export R-6-Hydroxywarfarin, periplasmatic
   R-6-Hydroxywarfarin [cytosol] → R-6-Hydroxywarfarin [periplasm]

932. R-6-Hydroxywarfarin diffusion extracellular to periplasm
   R-6-Hydroxywarfarin [extracellular space] ⇌ R-6-Hydroxywarfarin [periplasm]

933. R-7-Hydroxy Warfarin Glucuronate diffusion extracellular to periplasm
   R-7-Hydroxy Warfarin Glucuronate [extracellular space] ⇌ R-7-Hydroxy Warfarin Glucuronate [periplasm]

934. Glucuronate transport in via proton symport R-7-Hydroxy Warfarin Glucuronate, periplasmatic
   R-7-Hydroxy Warfarin Glucuronate [periplasm] + proton [periplasm] → R-7-Hydroxy Warfarin Glucuronate [cytosol] + proton [cytosol]

935. beta-glucuronidase reaction product export R-7-Hydroxywarfarin, periplasmatic
   R-7-Hydroxywarfarin [cytosol] → R-7-Hydroxywarfarin [periplasm]

936. R-7-Hydroxywarfarin diffusion extracellular to periplasm
   R-7-Hydroxywarfarin [extracellular space] ⇌ R-7-Hydroxywarfarin [periplasm]

937. R-8-Hydroxywarfarin Glucuronate diffusion extracellular to periplasm
   R-8-Hydroxywarfarin Glucuronate [extracellular space] ⇌ R-8-Hydroxywarfarin Glucuronate [periplasm]

938. Glucuronate transport in via proton symport R-8-Hydroxywarfarin Glucuronate, periplasmatic
   R-8-Hydroxywarfarin Glucuronate [periplasm] + proton [periplasm] → R-8-Hydroxywarfarin Glucuronate [cytosol] + proton [cytosol]

939. beta-glucuronidase reaction product export R-8-Hydroxywarfarin, periplasmatic
   R-8-Hydroxywarfarin [cytosol] → R-8-Hydroxywarfarin [periplasm]

940. R-8-Hydroxywarfarin diffusion extracellular to periplasm
   R-8-Hydroxywarfarin [extracellular space] ⇌ R-8-Hydroxywarfarin [periplasm]

941. Salicin diffusion extracellular to periplasm
   Salicin [extracellular space] ⇌ Salicin [periplasm]

942. salicin transport via PEP:Pyr PTS, periplasmatic
   Phosphoenolpyruvate [cytosol] + Salicin [periplasm] → Pyruvate [cytosol] + Salicin 6-phosphate [cytosol]

943. D-glucitol diffusion extracellular to periplasm
   D-glucitol [extracellular space] ⇌ D-glucitol [periplasm]

944. D sorbitol transport via PEPPyr PTS, periplasmatic
   Phosphoenolpyruvate [cytosol] + D-glucitol [periplasm] → Pyruvate [cytosol] + D-Sorbitol 6-phosphate [cytosol]

945. beta-glucuronidase reaction product export Sb-611855 (Intermediate Of M3), periplasmatic
   Sb-611855 (Intermediate Of M3) [cytosol] → Sb-611855 (Intermediate Of M3) [periplasm]

946. Sb-611855 (Intermediate Of M3) diffusion extracellular to periplasm
   Sb-611855 (Intermediate Of M3) [extracellular space] ⇌ Sb-611855 (Intermediate Of M3) [periplasm]

947. beta-glucuronidase reaction product export Sb_Y (Intermediate Of M4), periplasmatic
   Sb_Y (Intermediate Of M4) [cytosol] → Sb_Y (Intermediate Of M4) [periplasm]

948. Sb_Y (Intermediate Of M4) diffusion extracellular to periplasm
   Sb_Y (Intermediate Of M4) [extracellular space] ⇌ Sb_Y (Intermediate Of M4) [periplasm]

949. SCH 488128 diffusion extracellular to periplasm
   SCH 488128 [extracellular space] ⇌ SCH 488128 [periplasm]

950. Glucuronate transport in via proton symport SCH 488128, periplasmatic
   proton [periplasm] + SCH 488128 [periplasm] → proton [cytosol] + SCH 488128 [cytosol]

951. SCH 57871 Glucuronide diffusion extracellular to periplasm
   SCH 57871 Glucuronide [extracellular space] ⇌ SCH 57871 Glucuronide [periplasm]

952. Glucuronate transport in via proton symport SCH 57871 Glucuronide, periplasmatic
   proton [periplasm] + SCH 57871 Glucuronide [periplasm] → proton [cytosol] + SCH 57871 Glucuronide [cytosol]

953. beta-glucuronidase reaction product export SCH 57871, periplasmatic
   SCH 57871 [cytosol] → SCH 57871 [periplasm]

954. SCH 57871 diffusion extracellular to periplasm
   SCH 57871 [extracellular space] ⇌ SCH 57871 [periplasm]

955. D-serine diffusion extracellular to periplasm
   D-serine [extracellular space] ⇌ D-serine [periplasm]

956. d_Serine transport via proton symport, periplasmatic
   proton [periplasm] + D-serine [periplasm] ⇌ proton [cytosol] + D-serine [cytosol]

957. L-serine diffusion extracellular to periplasm
   L-serine [extracellular space] ⇌ L-serine [periplasm]

958. L-serine reversible transport via proton symport, periplasmatic
   proton [periplasm] + L-serine [periplasm] ⇌ proton [cytosol] + L-serine [cytosol]

959. Nw 1689 Acyl Glucuronide diffusion extracellular to periplasm
   Nw 1689 Acyl Glucuronide [extracellular space] ⇌ Nw 1689 Acyl Glucuronide [periplasm]

960. Glucuronate transport in via proton symport Nw 1689 Acyl Glucuronide, periplasmatic
   proton [periplasm] + Nw 1689 Acyl Glucuronide [periplasm] → proton [cytosol] + Nw 1689 Acyl Glucuronide [cytosol]

961. beta-glucuronidase reaction product export Nw 1689 (N-Dealkylated Safinamide), periplasmatic
   Nw 1689 (N-Dealkylated Safinamide) [cytosol] → Nw 1689 (N-Dealkylated Safinamide) [periplasm]

962. Nw 1689 (N-Dealkylated Safinamide) diffusion extracellular to periplasm
   Nw 1689 (N-Dealkylated Safinamide) [extracellular space] ⇌ Nw 1689 (N-Dealkylated Safinamide) [periplasm]

963. Sulfathiazole Glucuronide diffusion extracellular to periplasm
   Sulfathiazole Glucuronide [extracellular space] ⇌ Sulfathiazole Glucuronide [periplasm]

964. Glucuronate transport in via proton symport Sulfathiazole Glucuronide, periplasmatic
   proton [periplasm] + Sulfathiazole Glucuronide [periplasm] → proton [cytosol] + Sulfathiazole Glucuronide [cytosol]

965. beta-glucuronidase reaction product export Sulfathiazole, periplasmatic
   Sulfathiazole [cytosol] → Sulfathiazole [periplasm]

966. Sulfathiazole diffusion extracellular to periplasm
   Sulfathiazole [extracellular space] ⇌ Sulfathiazole [periplasm]

967. Siroheme diffusion extracellular to periplasm
   Siroheme [extracellular space] ⇌ Siroheme [periplasm]

968. Siroheme transport via ABC system, periplasmatic
   ATP [cytosol] + Water [cytosol] + Siroheme [periplasm] → ADP [cytosol] + proton [cytosol] + hydrogenphosphate [cytosol] + Siroheme [cytosol]

969. simvastatin-acyl-glucuronide diffusion extracellular to periplasm
   simvastatin-acyl-glucuronide [extracellular space] ⇌ simvastatin-acyl-glucuronide [periplasm]

970. Glucuronate transport in via proton symport simvastatin-acyl-glucuronide, periplasmatic
   proton [periplasm] + simvastatin-acyl-glucuronide [periplasm] → proton [cytosol] + simvastatin-acyl-glucuronide [cytosol]

971. 2-Sulfamoylacetylphenol Glucuronide diffusion extracellular to periplasm
   2-Sulfamoylacetylphenol Glucuronide [extracellular space] ⇌ 2-Sulfamoylacetylphenol Glucuronide [periplasm]

972. Glucuronate transport in via proton symport 2-Sulfamoylacetylphenol Glucuronide, periplasmatic
   proton [periplasm] + 2-Sulfamoylacetylphenol Glucuronide [periplasm] → proton [cytosol] + 2-Sulfamoylacetylphenol Glucuronide [cytosol]

973. beta-glucuronidase reaction product export 2-Sulfamoylacetylphenol, periplasmatic
   2-Sulfamoylacetylphenol [cytosol] → 2-Sulfamoylacetylphenol [periplasm]

974. 2-Sulfamoylacetylphenol diffusion extracellular to periplasm
   2-Sulfamoylacetylphenol [extracellular space] ⇌ 2-Sulfamoylacetylphenol [periplasm]

975. beta-glucuronidase reaction product export simvastatin dihydroxy acid form, periplasmatic
   simvastatin dihydroxy acid form [cytosol] → simvastatin dihydroxy acid form [periplasm]

976. simvastatin dihydroxy acid form diffusion extracellular to periplasm
   simvastatin dihydroxy acid form [extracellular space] ⇌ simvastatin dihydroxy acid form [periplasm]

977. SN38 glucuronide diffusion extracellular to periplasm
   SN38 glucuronide [extracellular space] ⇌ SN38 glucuronide [periplasm]

978. Glucuronate transport in via proton symport SN38 glucuronide, periplasmatic
   proton [periplasm] + SN38 glucuronide [periplasm] → proton [cytosol] + SN38 glucuronide [cytosol]

979. beta-glucuronidase reaction product export SN-38 (active metabolite of irinotecan), periplasmatic
   SN-38 [cytosol] → SN-38 [periplasm]

980. SN-38 diffusion extracellular to periplasm
   SN-38 [extracellular space] ⇌ SN-38 [periplasm]

981. sulfate diffusion extracellular to periplasm
   sulfate [extracellular space] ⇌ sulfate [periplasm]

982. sulfate transport in via proton symport, periplasmatic
   proton [periplasm] + sulfate [periplasm] ⇌ proton [cytosol] + sulfate [cytosol]

983. sulfate transport via ABC system, periplasmatic, EC 3.6.3.25
   ATP [cytosol] + Water [cytosol] + sulfate [periplasm] → ADP [cytosol] + proton [cytosol] + hydrogenphosphate [cytosol] + sulfate [cytosol]

984. Spermidine diffusion extracellular to periplasm
   Spermidine [extracellular space] ⇌ Spermidine [periplasm]

985. spermidine transport via ABC system, periplasmatic, EC 3.6.3.31
   ATP [cytosol] + Water [cytosol] + Spermidine [periplasm] → ADP [cytosol] + proton [cytosol] + hydrogenphosphate [cytosol] + Spermidine [cytosol]

986. Sulfinpyrazone Glucuronide diffusion extracellular to periplasm
   Sulfinpyrazone Glucuronide [extracellular space] ⇌ Sulfinpyrazone Glucuronide [periplasm]

987. Glucuronate transport in via proton symport Sulfinpyrazone Glucuronide, periplasmatic
   proton [periplasm] + Sulfinpyrazone Glucuronide [periplasm] → proton [cytosol] + Sulfinpyrazone Glucuronide [cytosol]

988. Sulfinpyrazone Sulfone Glucuronide diffusion extracellular to periplasm
   Sulfinpyrazone Sulfone Glucuronide [extracellular space] ⇌ Sulfinpyrazone Sulfone Glucuronide [periplasm]

989. Glucuronate transport in via proton symport Sulfinpyrazone Sulfone Glucuronide, periplasmatic
   proton [periplasm] + Sulfinpyrazone Sulfone Glucuronide [periplasm] → proton [cytosol] + Sulfinpyrazone Sulfone Glucuronide [cytosol]

990. beta-glucuronidase reaction product export Sulfinpyrazone Sulfone, periplasmatic
   Sulfinpyrazone Sulfone [cytosol] → Sulfinpyrazone Sulfone [periplasm]

991. Sulfinpyrazone Sulfone diffusion extracellular to periplasm
   Sulfinpyrazone Sulfone [extracellular space] ⇌ Sulfinpyrazone Sulfone [periplasm]

992. beta-glucuronidase reaction product export Sulfinpyrazone, periplasmatic
   Sulfinpyrazone [cytosol] → Sulfinpyrazone [periplasm]

993. Sulfinpyrazone diffusion extracellular to periplasm
   Sulfinpyrazone [extracellular space] ⇌ Sulfinpyrazone [periplasm]

994. Sitagliptin M3 (Ether Glucuronide Conjugate Of A Hydroxylated Derivative) diffusion extracellular to periplasm
   Sitagliptin M3 (Ether Glucuronide Conjugate Of A Hydroxylated Derivative) [extracellular space] ⇌ Sitagliptin M3 (Ether Glucuronide Conjugate Of A Hydroxylated Derivative) [periplasm]

995. Glucuronate transport in via proton symport Sitagliptin M3 (Ether Glucuronide Conjugate Of A Hydroxylated Derivative), periplasm... <Preview truncated at 128 characters>
   proton [periplasm] + Sitagliptin M3 (Ether Glucuronide Conjugate Of A Hydroxylated Derivative) [periplasm] → proton [cytosol] + Sitagliptin M3 (Ether Glucuronide Conjugate Of A Hydroxylated Derivative) [cytosol]

996. Sitagliptin M4 (N-Carbomyl Glucuronide Conjugate) diffusion extracellular to periplasm
   Sitagliptin M4 (N-Carbomyl Glucuronide Conjugate) [extracellular space] ⇌ Sitagliptin M4 (N-Carbomyl Glucuronide Conjugate) [periplasm]

997. Glucuronate transport in via proton symport Sitagliptin M4 (N-Carbomyl Glucuronide Conjugate), periplasmatic
   proton [periplasm] + Sitagliptin M4 (N-Carbomyl Glucuronide Conjugate) [periplasm] → proton [cytosol] + Sitagliptin M4 (N-Carbomyl Glucuronide Conjugate) [cytosol]

998. beta-glucuronidase reaction product export Sitagliptin, periplasmatic
   Sitagliptin [cytosol] → Sitagliptin [periplasm]

999. Sitagliptin diffusion extracellular to periplasm
   Sitagliptin [extracellular space] ⇌ Sitagliptin [periplasm]

1000. Stachyose diffusion extracellular to periplasm
   Stachyose [extracellular space] ⇌ Stachyose [periplasm]

1001. stachyose transport via ABC system (import), periplasmatic
   ATP [cytosol] + Water [cytosol] + Stachyose [periplasm] → ADP [cytosol] + proton [cytosol] + hydrogenphosphate [cytosol] + Stachyose [cytosol]

1002. Sucrose diffusion extracellular to periplasm
   Sucrose [extracellular space] ⇌ Sucrose [periplasm]

1003. sucrose transport via PEP:Pyr PTS, periplasmatic
   Phosphoenolpyruvate [cytosol] + Sucrose [periplasm] → Pyruvate [cytosol] + Sucrose 6-phosphate [cytosol]

1004. sulfoacetate diffusion extracellular to periplasm
   sulfoacetate [extracellular space] ⇌ sulfoacetate [periplasm]

1005. sulfoacetate transport via ABC system, periplasmatic
   ATP [cytosol] + Water [cytosol] + sulfoacetate [periplasm] → ADP [cytosol] + proton [cytosol] + hydrogenphosphate [cytosol] + sulfoacetate [cytosol]

1006. S-4-Hydroxywarfarin Glucuronate diffusion extracellular to periplasm
   S-4-Hydroxywarfarin Glucuronate [extracellular space] ⇌ S-4-Hydroxywarfarin Glucuronate [periplasm]

1007. Glucuronate transport in via proton symport S-4-Hydroxywarfarin Glucuronate, periplasmatic
   S-4-Hydroxywarfarin Glucuronate [periplasm] + proton [periplasm] → S-4-Hydroxywarfarin Glucuronate [cytosol] + proton [cytosol]

1008. beta-glucuronidase reaction product export S-4-Hydroxywarfarin, periplasmatic
   S-4-Hydroxywarfarin [cytosol] → S-4-Hydroxywarfarin [periplasm]

1009. S-4-Hydroxywarfarin diffusion extracellular to periplasm
   S-4-Hydroxywarfarin [extracellular space] ⇌ S-4-Hydroxywarfarin [periplasm]

1010. S-6-Hydroxywarfarin Glucuronate diffusion extracellular to periplasm
   S-6-Hydroxywarfarin Glucuronate [extracellular space] ⇌ S-6-Hydroxywarfarin Glucuronate [periplasm]

1011. Glucuronate transport in via proton symport S-6-Hydroxywarfarin Glucuronate, periplasmatic
   S-6-Hydroxywarfarin Glucuronate [periplasm] + proton [periplasm] → S-6-Hydroxywarfarin Glucuronate [cytosol] + proton [cytosol]

1012. beta-glucuronidase reaction product export S-6-Hydroxywarfarin, periplasmatic
   S-6-Hydroxywarfarin [cytosol] → S-6-Hydroxywarfarin [periplasm]

1013. S-6-Hydroxywarfarin diffusion extracellular to periplasm
   S-6-Hydroxywarfarin [extracellular space] ⇌ S-6-Hydroxywarfarin [periplasm]

1014. D-Tagaturonate diffusion extracellular to periplasm
   D-Tagaturonate [extracellular space] ⇌ D-Tagaturonate [periplasm]

1015. D-Tagaturonate transport via ABC system, periplasmatic
   ATP [cytosol] + Water [cytosol] + D-Tagaturonate [periplasm] → ADP [cytosol] + proton [cytosol] + hydrogenphosphate [cytosol] + D-Tagaturonate [cytosol]

1016. N-(2-Methyl-3-Chlorophenyl)-Anthranilic Acid diffusion extracellular to periplasm
   N-(2-Methyl-3-Chlorophenyl)-Anthranilic Acid [extracellular space] ⇌ N-(2-Methyl-3-Chlorophenyl)-Anthranilic Acid [periplasm]

1017. Glucuronate transport in via proton symport N-(2-Methyl-3-Chlorophenyl)-Anthranilic Acid, periplasmatic
   proton [periplasm] + N-(2-Methyl-3-Chlorophenyl)-Anthranilic Acid [periplasm] → proton [cytosol] + N-(2-Methyl-3-Chlorophenyl)-Anthranilic Acid [cytosol]

1018. Taurine diffusion extracellular to periplasm
   Taurine [extracellular space] ⇌ Taurine [periplasm]

1019. taurine transport via ABC system, periplasmatic, EC 3.6.3.36
   ATP [cytosol] + Water [cytosol] + Taurine [periplasm] → ADP [cytosol] + proton [cytosol] + hydrogenphosphate [cytosol] + Taurine [cytosol]

1020. Taurocholate diffusion extracellular to periplasm
   taurocholate [extracellular space] ⇌ taurocholate [periplasm]

1021. taurochenodeoxycholate diffusion extracellular to periplasm
   taurochenodeoxycholate [extracellular space] ⇌ taurochenodeoxycholate [periplasm]

1022. Taurodeoxycholic acid diffusion extracellular to periplasm
   Taurodeoxycholic acid [extracellular space] ⇌ Taurodeoxycholic acid [periplasm]

1023. Troglitazone Glucuronide diffusion extracellular to periplasm
   Troglitazone Glucuronide [extracellular space] ⇌ Troglitazone Glucuronide [periplasm]

1024. Glucuronate transport in via proton symport Troglitazone Glucuronide, periplasmatic
   proton [periplasm] + Troglitazone Glucuronide [periplasm] → proton [cytosol] + Troglitazone Glucuronide [cytosol]

1025. beta-glucuronidase reaction product export Troglitazone, periplasmatic
   Troglitazone [cytosol] → Troglitazone [periplasm]

1026. Troglitazone diffusion extracellular to periplasm
   Troglitazone [extracellular space] ⇌ Troglitazone [periplasm]

1027. Tetrahydrofolate secretion, periplasmatic
   5,6,7,8-Tetrahydrofolate [cytosol] → 5,6,7,8-Tetrahydrofolate [periplasm]

1028. 5,6,7,8-Tetrahydrofolate diffusion extracellular to periplasm
   5,6,7,8-Tetrahydrofolate [extracellular space] ⇌ 5,6,7,8-Tetrahydrofolate [periplasm]

1029. Thiamin diffusion extracellular to periplasm
   Thiamin [extracellular space] ⇌ Thiamin [periplasm]

1030. thiamine transport via ABC system, periplasmatic
   ATP [cytosol] + Water [cytosol] + Thiamin [periplasm] → ADP [cytosol] + proton [cytosol] + hydrogenphosphate [cytosol] + Thiamin [cytosol]

1031. Thiamine Transport in via Proton Antiport, periplasmatic
   proton [cytosol] + Thiamin [periplasm] ⇌ proton [periplasm] + Thiamin [cytosol]

1032. L-threonine diffusion extracellular to periplasm
   L-threonine [extracellular space] ⇌ L-threonine [periplasm]

1033. L-threonine reversible transport via proton symport, periplasmatic
   proton [periplasm] + L-threonine [periplasm] ⇌ proton [cytosol] + L-threonine [cytosol]

1034. beta-glucuronidase reaction product export thiomethyl-sulphoxide-conjugate-acetaminophen, periplasmatic
   thiomethyl-sulphoxide-conjugate-acetaminophen [cytosol] → thiomethyl-sulphoxide-conjugate-acetaminophen [periplasm]

1035. thiomethyl-sulphoxide-conjugate-acetaminophen diffusion extracellular to periplasm
   thiomethyl-sulphoxide-conjugate-acetaminophen [extracellular space] ⇌ thiomethyl-sulphoxide-conjugate-acetaminophen [periplasm]

1036. Thymidine diffusion extracellular to periplasm
   Thymidine [extracellular space] ⇌ Thymidine [periplasm]

1037. Thymidine Transport in via Proton Symport Reversible, periplasmatic
   proton [periplasm] + Thymidine [periplasm] ⇌ proton [cytosol] + Thymidine [cytosol]

1038. Thymidine Transport in via Sodium Symport, periplasmatic
   Sodium [periplasm] + Thymidine [periplasm] → Sodium [cytosol] + Thymidine [cytosol]

1039. beta-glucuronidase reaction product export Tolfenamic Acid 1A, periplasmatic
   Tolfenamic Acid 1A [cytosol] → Tolfenamic Acid 1A [periplasm]

1040. Tolfenamic Acid 1A diffusion extracellular to periplasm
   Tolfenamic Acid 1A [extracellular space] ⇌ Tolfenamic Acid 1A [periplasm]

1041. beta-glucuronidase reaction product export Tolfenamic Acid 1B, periplasmatic
   Tolfenamic Acid 1B [cytosol] → Tolfenamic Acid 1B [periplasm]

1042. Tolfenamic Acid 1B diffusion extracellular to periplasm
   Tolfenamic Acid 1B [extracellular space] ⇌ Tolfenamic Acid 1B [periplasm]

1043. beta-glucuronidase reaction product export Tolfenamic Acid 1X, periplasmatic
   Tolfenamic Acid 1X [cytosol] → Tolfenamic Acid 1X [periplasm]

1044. Tolfenamic Acid 1X diffusion extracellular to periplasm
   Tolfenamic Acid 1X [extracellular space] ⇌ Tolfenamic Acid 1X [periplasm]

1045. beta-glucuronidase reaction product export Tolfenamic Acid 2A, periplasmatic
   Tolfenamic Acid 2A [cytosol] → Tolfenamic Acid 2A [periplasm]

1046. Tolfenamic Acid 2A diffusion extracellular to periplasm
   Tolfenamic Acid 2A [extracellular space] ⇌ Tolfenamic Acid 2A [periplasm]

1047. beta-glucuronidase reaction product export Tolfenamic Acid 2, periplasmatic
   Tolfenamic Acid 2 [cytosol] → Tolfenamic Acid 2 [periplasm]

1048. Tolfenamic Acid 2 diffusion extracellular to periplasm
   Tolfenamic Acid 2 [extracellular space] ⇌ Tolfenamic Acid 2 [periplasm]

1049. beta-glucuronidase reaction product export Tolfenamic Acid 3, periplasmatic
   Tolfenamic Acid 3 [cytosol] → Tolfenamic Acid 3 [periplasm]

1050. Tolfenamic Acid 3 diffusion extracellular to periplasm
   Tolfenamic Acid 3 [extracellular space] ⇌ Tolfenamic Acid 3 [periplasm]

1051. beta-glucuronidase reaction product export Tolfenamic Acid 4, periplasmatic
   Tolfenamic Acid 4 [cytosol] → Tolfenamic Acid 4 [periplasm]

1052. Tolfenamic Acid 4 diffusion extracellular to periplasm
   Tolfenamic Acid 4 [extracellular space] ⇌ Tolfenamic Acid 4 [periplasm]

1053. N-(2-Hydroxymethyl-3-Chlorophenyl)-Anthranilic Acid  diffusion extracellular to periplasm
   N-(2-Hydroxymethyl-3-Chlorophenyl)-Anthranilic Acid [extracellular space] ⇌ N-(2-Hydroxymethyl-3-Chlorophenyl)-Anthranilic Acid [periplasm]

1054. Glucuronate transport in via proton symport N-(2-Hydroxymethyl-3-Chlorophenyl)-Anthranilic Acid, periplasmatic
   proton [periplasm] + N-(2-Hydroxymethyl-3-Chlorophenyl)-Anthranilic Acid [periplasm] → proton [cytosol] + N-(2-Hydroxymethyl-3-Chlorophenyl)-Anthranilic Acid [cytosol]

1055. N-(2-Hydroxymethyl-3-Chloro-4-Hydroxyphenyl)-Anthranilic Acid  diffusion extracellular to periplasm
   N-(2-Hydroxymethyl-3-Chloro-4-Hydroxyphenyl)-Anthranilic Acid [extracellular space] ⇌ N-(2-Hydroxymethyl-3-Chloro-4-Hydroxyphenyl)-Anthranilic Acid [periplasm]

1056. Glucuronate transport in via proton symport N-(2-Hydroxymethyl-3-Chloro-4-Hydroxyphenyl)-Anthranilic Acid, periplasmatic
   proton [periplasm] + N-(2-Hydroxymethyl-3-Chloro-4-Hydroxyphenyl)-Anthranilic Acid [periplasm] → proton [cytosol] + N-(2-Hydroxymethyl-3-Chloro-4-Hydroxyphenyl)-Anthranilic Acid [cytosol]

1057. N-(2-Formyl-3-Chlorophenyl) Anthranilic Acid  diffusion extracellular to periplasm
   N-(2-Formyl-3-Chlorophenyl) Anthranilic Acid [extracellular space] ⇌ N-(2-Formyl-3-Chlorophenyl) Anthranilic Acid [periplasm]

1058. Glucuronate transport in via proton symport N-(2-Formyl-3-Chlorophenyl) Anthranilic Acid, periplasmatic
   proton [periplasm] + N-(2-Formyl-3-Chlorophenyl) Anthranilic Acid [periplasm] → proton [cytosol] + N-(2-Formyl-3-Chlorophenyl) Anthranilic Acid [cytosol]

1059. Tolfenamic Acid M4A diffusion extracellular to periplasm
   Tolfenamic Acid M4A [extracellular space] ⇌ Tolfenamic Acid M4A [periplasm]

1060. Glucuronate transport in via proton symport Tolfenamic Acid M4A, periplasmatic
   proton [periplasm] + Tolfenamic Acid M4A [periplasm] → proton [cytosol] + Tolfenamic Acid M4A [cytosol]

1061. N-(2-Methyl-3- Chloro-4-Hydroxyphenyl)-Anthranilic Acid  diffusion extracellular to periplasm
   N-(2-Methyl-3- Chloro-4-Hydroxyphenyl)-Anthranilic Acid [extracellular space] ⇌ N-(2-Methyl-3- Chloro-4-Hydroxyphenyl)-Anthranilic Acid [periplasm]

1062. Glucuronate transport in via proton symport N-(2-Methyl-3- Chloro-4-Hydroxyphenyl)-Anthranilic Acid, periplasmatic
   proton [periplasm] + N-(2-Methyl-3- Chloro-4-Hydroxyphenyl)-Anthranilic Acid [periplasm] → proton [cytosol] + N-(2-Methyl-3- Chloro-4-Hydroxyphenyl)-Anthranilic Acid [cytosol]

1063. Tolfenamic Acid M5A diffusion extracellular to periplasm
   Tolfenamic Acid M5A [extracellular space] ⇌ Tolfenamic Acid M5A [periplasm]

1064. Glucuronate transport in via proton symport Tolfenamic Acid M5A, periplasmatic
   proton [periplasm] + Tolfenamic Acid M5A [periplasm] → proton [cytosol] + Tolfenamic Acid M5A [cytosol]

1065. Tolfenamic Acid M5B diffusion extracellular to periplasm
   Tolfenamic Acid M5B [extracellular space] ⇌ Tolfenamic Acid M5B [periplasm]

1066. Glucuronate transport in via proton symport Tolfenamic Acid M5B, periplasmatic
   proton [periplasm] + Tolfenamic Acid M5B [periplasm] → proton [cytosol] + Tolfenamic Acid M5B [cytosol]

1067. N-(2-Methyl-3-Chloro-5-Hydroxyphenyl)-Anthranilic Acid  diffusion extracellular to periplasm
   N-(2-Methyl-3-Chloro-5-Hydroxyphenyl)-Anthranilic Acid [extracellular space] ⇌ N-(2-Methyl-3-Chloro-5-Hydroxyphenyl)-Anthranilic Acid [periplasm]

1068. Glucuronate transport in via proton symport N-(2-Methyl-3-Chloro-5-Hydroxyphenyl)-Anthranilic Acid, periplasmatic
   proton [periplasm] + N-(2-Methyl-3-Chloro-5-Hydroxyphenyl)-Anthranilic Acid [periplasm] → proton [cytosol] + N-(2-Methyl-3-Chloro-5-Hydroxyphenyl)-Anthranilic Acid [cytosol]

1069. beta-glucuronidase reaction product export N-(2-Methyl-3-Chloro-5-Hydroxyphenyl)-Anthranilic Acid, periplasmatic
   N-(2-Methyl-3-Chloro-5-Hydroxyphenyl)-Anthranilic Acid [cytosol] → N-(2-Methyl-3-Chloro-5-Hydroxyphenyl)-Anthranilic Acid [periplasm]

1070. N-(2-Carboxy-3-Chlorophenyl)-Anthranilic Acid  diffusion extracellular to periplasm
   N-(2-Carboxy-3-Chlorophenyl)-Anthranilic Acid [extracellular space] ⇌ N-(2-Carboxy-3-Chlorophenyl)-Anthranilic Acid [periplasm]

1071. Glucuronate transport in via proton symport N-(2-Carboxy-3-Chlorophenyl)-Anthranilic Acid, periplasmatic
   proton [periplasm] + N-(2-Carboxy-3-Chlorophenyl)-Anthranilic Acid [periplasm] → proton [cytosol] + N-(2-Carboxy-3-Chlorophenyl)-Anthranilic Acid [cytosol]

1072. N-(2-Methyl-3-Chloro-4-Metoxyphenyl)-Anthranilic Acid  diffusion extracellular to periplasm
   N-(2-Methyl-3-Chloro-4-Metoxyphenyl)-Anthranilic Acid [extracellular space] ⇌ N-(2-Methyl-3-Chloro-4-Metoxyphenyl)-Anthranilic Acid [periplasm]

1073. Glucuronate transport in via proton symport N-(2-Methyl-3-Chloro-4-Metoxyphenyl)-Anthranilic Acid, periplasmatic
   proton [periplasm] + N-(2-Methyl-3-Chloro-4-Metoxyphenyl)-Anthranilic Acid [periplasm] → proton [cytosol] + N-(2-Methyl-3-Chloro-4-Metoxyphenyl)-Anthranilic Acid [cytosol]

1074. beta-glucuronidase reaction product export Tolfenamic Acid, periplasmatic
   Tolfenamic Acid [cytosol] → Tolfenamic Acid [periplasm]

1075. Tolfenamic Acid diffusion extracellular to periplasm
   Tolfenamic Acid [extracellular space] ⇌ Tolfenamic Acid [periplasm]

1076. Telmisartan Glucuronide diffusion extracellular to periplasm
   Telmisartan Glucuronide [extracellular space] ⇌ Telmisartan Glucuronide [periplasm]

1077. Glucuronate transport in via proton symport Telmisartan Glucuronide, periplasmatic
   proton [periplasm] + Telmisartan Glucuronide [periplasm] → proton [cytosol] + Telmisartan Glucuronide [cytosol]

1078. beta-glucuronidase reaction product export Telmisartan, periplasmatic
   Telmisartan [cytosol] → Telmisartan [periplasm]

1079. Telmisartan diffusion extracellular to periplasm
   Telmisartan [extracellular space] ⇌ Telmisartan [periplasm]

1080. beta-glucuronidase reaction product export thiomethyl-conjugate-acetaminophen, periplasmatic
   thiomethyl-conjugate-acetaminophen [cytosol] → thiomethyl-conjugate-acetaminophen [periplasm]

1081. thiomethyl-conjugate-acetaminophen diffusion extracellular to periplasm
   thiomethyl-conjugate-acetaminophen [extracellular space] ⇌ thiomethyl-conjugate-acetaminophen [periplasm]

1082. Trimethylamine N-oxide diffusion extracellular to periplasm
   Trimethylamine N-oxide [extracellular space] ⇌ Trimethylamine N-oxide [periplasm]

1083. trimethylamine diffusion extracellular to periplasm
   trimethylamine [extracellular space] ⇌ trimethylamine [periplasm]

1084. Tolcapone N-Acetyl Amino Glucuronide diffusion extracellular to periplasm
   Tolcapone N-Acetyl Amino Glucuronide [extracellular space] ⇌ Tolcapone N-Acetyl Amino Glucuronide [periplasm]

1085. Glucuronate transport in via proton symport Tolcapone N-Acetyl Amino Glucuronide, periplasmatic
   proton [periplasm] + Tolcapone N-Acetyl Amino Glucuronide [periplasm] → proton [cytosol] + Tolcapone N-Acetyl Amino Glucuronide [cytosol]

1086. beta-glucuronidase reaction product export Tolcapone N-Acetyl Amino Metabolite, periplasmatic
   Tolcapone N-Acetyl Amino Metabolite [cytosol] → Tolcapone N-Acetyl Amino Metabolite [periplasm]

1087. Tolcapone N-Acetyl Amino Metabolite diffusion extracellular to periplasm
   Tolcapone N-Acetyl Amino Metabolite [extracellular space] ⇌ Tolcapone N-Acetyl Amino Metabolite [periplasm]

1088. Tolcapone Amine Glucuronide diffusion extracellular to periplasm
   Tolcapone Amine Glucuronide [extracellular space] ⇌ Tolcapone Amine Glucuronide [periplasm]

1089. Glucuronate transport in via proton symport Tolcapone Amine Glucuronide, periplasmatic
   proton [periplasm] + Tolcapone Amine Glucuronide [periplasm] → proton [cytosol] + Tolcapone Amine Glucuronide [cytosol]

1090. beta-glucuronidase reaction product export Tolcapone Amine Derivative, periplasmatic
   Tolcapone Amine Derivative [cytosol] → Tolcapone Amine Derivative [periplasm]

1091. Tolcapone Amine Derivative diffusion extracellular to periplasm
   Tolcapone Amine Derivative [extracellular space] ⇌ Tolcapone Amine Derivative [periplasm]

1092. Tolcapone 3-Beta-D-Glucuronide diffusion extracellular to periplasm
   Tolcapone 3-Beta-D-Glucuronide [extracellular space] ⇌ Tolcapone 3-Beta-D-Glucuronide [periplasm]

1093. Glucuronate transport in via proton symport Tolcapone 3-Beta-D-Glucuronide, periplasmatic
   proton [periplasm] + Tolcapone 3-Beta-D-Glucuronide [periplasm] → proton [cytosol] + Tolcapone 3-Beta-D-Glucuronide [cytosol]

1094. beta-glucuronidase reaction product export Tolcapone?Ñ?è, periplasmatic
   Tolcapone [cytosol] → Tolcapone [periplasm]

1095. Tolcapone?Ñ?è diffusion extracellular to periplasm
   Tolcapone [extracellular space] ⇌ Tolcapone [periplasm]

1096. beta-glucuronidase reaction product export Tempol Hydroxylamine, periplasmatic
   Tempol Hydroxylamine [cytosol] → Tempol Hydroxylamine [periplasm]

1097. Tempol Hydroxylamine diffusion extracellular to periplasm
   Tempol Hydroxylamine [extracellular space] ⇌ Tempol Hydroxylamine [periplasm]

1098. Tempol 1-O-Glucuronide And 4-O-Glucoside diffusion extracellular to periplasm
   Tempol 1-O-Glucuronide And 4-O-Glucoside [extracellular space] ⇌ Tempol 1-O-Glucuronide And 4-O-Glucoside [periplasm]

1099. Glucuronate transport in via proton symport Tempol 1-O-Glucuronide And 4-O-Glucoside, periplasmatic
   proton [periplasm] + Tempol 1-O-Glucuronide And 4-O-Glucoside [periplasm] → proton [cytosol] + Tempol 1-O-Glucuronide And 4-O-Glucoside [cytosol]

1100. Tempol 4-O-Glucuronide diffusion extracellular to periplasm
   Tempol 4-O-Glucuronide [extracellular space] ⇌ Tempol 4-O-Glucuronide [periplasm]

1101. Glucuronate transport in via proton symport Tempol 4-O-Glucuronide, periplasmatic
   proton [periplasm] + Tempol 4-O-Glucuronide [periplasm] → proton [cytosol] + Tempol 4-O-Glucuronide [cytosol]

1102. beta-glucuronidase reaction product export Tempol 4-O-Glucoside, periplasmatic
   Tempol 4-O-Glucoside [cytosol] → Tempol 4-O-Glucoside [periplasm]

1103. Tempol 4-O-Glucoside diffusion extracellular to periplasm
   Tempol 4-O-Glucoside [extracellular space] ⇌ Tempol 4-O-Glucoside [periplasm]

1104. Trehalose diffusion extracellular to periplasm
   Trehalose [extracellular space] ⇌ Trehalose [periplasm]

1105. trehalose transport via PEP:Pyr PTS, periplasmatic, EC 2.7.1.69
   Phosphoenolpyruvate [cytosol] + Trehalose [periplasm] → Pyruvate [cytosol] + alpha,alpha-Trehalose 6-phosphate [cytosol]

1106. L-tryptophan diffusion extracellular to periplasm
   L-tryptophan [extracellular space] ⇌ L-tryptophan [periplasm]

1107. L-tryptophan reversible transport via proton symport, periplasmatic
   proton [periplasm] + L-tryptophan [periplasm] ⇌ proton [cytosol] + L-tryptophan [cytosol]

1108. thiomethyl-sulphoxide-acetaminophen-glucuronide diffusion extracellular to periplasm
   thiomethyl-sulphoxide-acetaminophen-glucuronide [extracellular space] ⇌ thiomethyl-sulphoxide-acetaminophen-glucuronide [periplasm]

1109. Glucuronate transport in via proton symport thiomethyl-sulphoxide-acetaminophen-glucuronide, periplasmatic
   proton [periplasm] + thiomethyl-sulphoxide-acetaminophen-glucuronide [periplasm] → proton [cytosol] + thiomethyl-sulphoxide-acetaminophen-glucuronide [cytosol]

1110. thiosulfate(2-) diffusion extracellular to periplasm
   thiosulfate(2-) [extracellular space] ⇌ thiosulfate(2-) [periplasm]

1111. thiosulfate transport via ABC system, periplasmatic, EC 3.6.3.25
   ATP [cytosol] + Water [cytosol] + thiosulfate(2-) [periplasm] → ADP [cytosol] + proton [cytosol] + hydrogenphosphate [cytosol] + thiosulfate(2-) [cytosol]

1112. tetradecanoate (n-C14:0) diffusion extracellular to periplasm
   tetradecanoate (n-C14:0) [extracellular space] ⇌ tetradecanoate (n-C14:0) [periplasm]

1113. Tetradecanoate transport via proton symport, periplasmatic
   proton [periplasm] + tetradecanoate (n-C14:0) [periplasm] → proton [cytosol] + tetradecanoate (n-C14:0) [cytosol]

1114. L-tyrosine diffusion extracellular to periplasm
   L-tyrosine [extracellular space] ⇌ L-tyrosine [periplasm]

1115. uracil diffusion extracellular to periplasm
   uracil [extracellular space] ⇌ uracil [periplasm]

1116. uracil transport in via proton symport, periplasmatic
   proton [periplasm] + uracil [periplasm] → proton [cytosol] + uracil [cytosol]

1117. Uridine diffusion extracellular to periplasm
   Uridine [extracellular space] ⇌ Uridine [periplasm]

1118. Uridine Transport in via Proton Symport Reversible, periplasmatic
   proton [periplasm] + Uridine [periplasm] ⇌ proton [cytosol] + Uridine [cytosol]

1119. Uridine Transport in via Sodium Symport, periplasmatic
   Sodium [periplasm] + Uridine [periplasm] → Sodium [cytosol] + Uridine [cytosol]

1120. L-valine diffusion extracellular to periplasm
   L-valine [extracellular space] ⇌ L-valine [periplasm]

1121. L-valine transport via ABC system, periplasmatic
   ATP [cytosol] + Water [cytosol] + L-valine [periplasm] → ADP [cytosol] + proton [cytosol] + hydrogenphosphate [cytosol] + L-valine [cytosol]

1122. L-valine reversible transport via proton symport, periplasmatic
   proton [periplasm] + L-valine [periplasm] ⇌ proton [cytosol] + L-valine [cytosol]

1123. Xanthine diffusion extracellular to periplasm
   Xanthine [extracellular space] ⇌ Xanthine [periplasm]

1124. xanthine transport in via proton symport, periplasmatic
   proton [periplasm] + Xanthine [periplasm] → proton [cytosol] + Xanthine [cytosol]

1125. aldehydo-D-xylose diffusion extracellular to periplasm
   aldehydo-D-xylose [extracellular space] ⇌ aldehydo-D-xylose [periplasm]

1126. D-xylose transport via ABC system, periplasmatic
   ATP [cytosol] + Water [cytosol] + aldehydo-D-xylose [periplasm] → ADP [cytosol] + proton [cytosol] + hydrogenphosphate [cytosol] + aldehydo-D-xylose [cytosol]

1127. D-Xylose Reversible Transport, periplasmatic
   aldehydo-D-xylose [periplasm] ⇌ aldehydo-D-xylose [cytosol]

1128. Zinc diffusion extracellular to periplasm
   Zinc [extracellular space] ⇌ Zinc [periplasm]

1129. zinc transport via ABC system, periplasmatic, EC 3.6.3.5
   ATP [cytosol] + Water [cytosol] + Zinc [periplasm] → ADP [cytosol] + proton [cytosol] + hydrogenphosphate [cytosol] + Zinc [cytosol]